KBase model GCF_000024965.1: Terpenoid backbone biosynthesis
Organism: Xylanimonas cellulosilytica DSM 15894
12 reactions and 7 genes.
The model file names no subsystems; reactions are grouped by the subsystem or pathway that their identifiers have in BiGG, VMH, KEGG or MetaCyc, so a group may be only a fragment of its pathway.

1. dimethyallyl diphosphate:NADP+ oxidoreductase, EC 1.17.1.2
   NADPH + H+ + 1-Hydroxy-2-methyl-2-butenyl 4-diphosphate => H2O + NADP + DMAPP  (cytosol)
   Genes: XCEL_RS04705

2. Dimethylallyl-diphosphate:isopentenyl-diphosphate, EC 2.5.1.1
   Isopentenyldiphosphate + DMAPP => PPi + H+ + Geranyldiphosphate  (cytosol)
   Genes: XCEL_RS10030

3. Geranyl-diphosphate:isopentenyl-diphosphate geranyltrans-transferase, EC 2.5.1.10
   Isopentenyldiphosphate + Geranyldiphosphate => PPi + H+ + Farnesyldiphosphate  (cytosol)
   Genes: XCEL_RS02430 or XCEL_RS10030

4. trans,trans-Farnesyl-diphosphate:isopentenyl-diphosphate farnesyltranstransferase, EC 2.5.1.29
   Isopentenyldiphosphate + Farnesyldiphosphate => PPi + H+ + Geranylgeranyl diphosphate  (cytosol)
   Genes: XCEL_RS02430 or XCEL_RS10030

5. Undecaprenyl diphosphate synthase, EC 2.5.1.31
   8 Isopentenyldiphosphate + Farnesyldiphosphate => 8 PPi + 8 H+ + Bactoprenyl diphosphate  (cytosol)

6. 1-Deoxy-D-xylulose-5-phosphate isomeroreductase, EC 1.1.1.267
   NADP + 2-C-methyl-D-erythritol4-phosphate <=> NADPH + H+ + 1-deoxy-D-xylulose5-phosphate  (cytosol)
   Genes: XCEL_RS06025

7. 1-hydroxy-2-methyl-2-(E)-butenyl 4-diphosphate reductase (dmpp), EC 1.17.1.2
   NADH + H+ + 1-Hydroxy-2-methyl-2-butenyl 4-diphosphate => H2O + NAD + DMAPP  (cytosol)
   Genes: XCEL_RS04705

8. isopentenyl-diphosphate:NAD+ oxidoreductase, EC 1.17.1.2
   NADH + H+ + 1-Hydroxy-2-methyl-2-butenyl 4-diphosphate => H2O + NAD + Isopentenyldiphosphate  (cytosol)
   Genes: XCEL_RS04705

9. CTP: 2-C-Methyl-D-erythritol 4-phosphate cytidylyltransferase, EC 2.7.7.60
   CTP + 2-C-methyl-D-erythritol4-phosphate <=> PPi + 4--cytidine5-diphospho-2-C-methyl-D-erythritol  (cytosol)
   Genes: XCEL_RS14855

10. ATP:4-(Cytidine 5'-diphospho)-2-C-methyl-D-erythritol 2-phosphotransferase, EC 2.7.1.148
   ATP + 4--cytidine5-diphospho-2-C-methyl-D-erythritol <=> ADP + H+ + 2-phospho-4--cytidine5-diphospho-2-C-methyl-D-erythritol  (cytosol)
   Genes: XCEL_RS13725

11. 2-Phospho-4-(cytidine 5'-diphospho)-2-C-methyl-D-erythritol CMP-lyase (cyclizing), EC 4.6.1.12
   2-phospho-4--cytidine5-diphospho-2-C-methyl-D-erythritol <=> CMP + 2-C-methyl-D-erythritol2-4-cyclodiphosphate  (cytosol)
   Genes: XCEL_RS14850

12. isopentenyl-diphosphate:NAD(P)+ oxidoreductase, EC 1.17.1.2
   NADPH + H+ + 1-Hydroxy-2-methyl-2-butenyl 4-diphosphate => H2O + NADP + Isopentenyldiphosphate  (cytosol)
   Genes: XCEL_RS04705